Rectum.out.p_ctg.gfa.seq.fa.len.circular.fa.058 (ParkinsonLab/ChickenGIT_modeling): sucrose degradation IV (sucrose phosphorylase)
Organism: an organism or community that the file does not name
9 reactions and 2 genes.

1. alpha-D-Glucose 1-phosphate 1,6-phosphomutase, EC 5.4.2.2, 2.7.5.1
   Glucose-1-phosphate <=> D-glucose-6-phosphate  (cytosol)
   Genes: Rectum_out_p_ctg_gfa_seq_fa_len_circular_1688888_1690414

2. D-glucose-6-phosphate aldose-ketose-isomerase, EC 5.3.1.9
   D-glucose-6-phosphate <=> D-fructose-6-phosphate  (cytosol)
   Genes: Rectum_out_p_ctg_gfa_seq_fa_len_circular_574890_576131

3. beta-D-Glucose 6-phosphate ketol-isomerase, EC 5.3.1.9
   beta-D-Glucose 6-phosphate <=> D-fructose-6-phosphate  (cytosol)
   Genes: Rectum_out_p_ctg_gfa_seq_fa_len_circular_574890_576131

4. alpha-D-Glucose 6-phosphate ketol-isomerase, EC 5.3.1.9
   D-glucose-6-phosphate <=> beta-D-Glucose 6-phosphate  (cytosol)
   Genes: Rectum_out_p_ctg_gfa_seq_fa_len_circular_574890_576131

5. alpha-D-glucose 1,6-phosphomutase, EC 5.4.2.2, 2.7.5.1
   Glucose-1-phosphate <=> beta-D-Glucose 6-phosphate  (cytosol)
   Genes: Rectum_out_p_ctg_gfa_seq_fa_len_circular_1688888_1690414

6. D-Ribose 1,5-phosphomutase, EC 5.4.2.2, 2.7.5.1
   Ribose 1-phosphate <=> ribose-5-phosphate  (cytosol)
   Genes: Rectum_out_p_ctg_gfa_seq_fa_len_circular_1688888_1690414

7. alpha-D-Hexose 1-phosphate 1,6-phosphomutase, EC 5.4.2.2, 2.7.5.1
   alpha-D-Hexose 1-phosphate <=> alpha-D-Hexose 6-phosphate  (cytosol)
   Genes: Rectum_out_p_ctg_gfa_seq_fa_len_circular_1688888_1690414

8. D-Ribose 1,5-phosphomutase, EC 5.4.2.2, 2.7.5.1
   Ribose 1-phosphate <=> alpha-D-Ribose 5-phosphate  (cytosol)
   Genes: Rectum_out_p_ctg_gfa_seq_fa_len_circular_1688888_1690414

9. alpha-D-Glucose 6-phosphate ketol-isomerase, EC 5.3.1.9
   6-O-phosphonato-alpha-D-glucopyranose <=> 6-O-phosphonato-beta-D-fructofuranose  (cytosol)
   Genes: Rectum_out_p_ctg_gfa_seq_fa_len_circular_574890_576131